One subsystem of GCA_000011065.1 (dienerlab/2026_strain_course), a genome-scale metabolic model of an organism or community that the file does not name: 3 reactions and 1 gene.

reaction | equation | compartment | EC | gene rule | PMID
2-iminopropanoate deaminase | H2O + 2-iminiopropanoate => Pyruvate + NH3 | cytosol | 3.5.99.10 | - | -
5,10-Methylenetetrahydrofolate:glycine hydroxymethyltransferase | H2O + Glycine + 5-10-Methylenetetrahydrofolate <=> L-Serine + Tetrahydrofolate | cytosol | 2.1.2.1 | AE015928_1_757 | -
5,10-methylenetetrahydromethanopterin:glycine hydroxymethyltransferase | L-Serine + H4MPT => H2O + Glycine + 5,10-Methylenetetrahydromethanopterin | cytosol | 2.1.2.1 | AE015928_1_757 | - Closed in the default model.

Subsystem: glycine betaine degradation III